Organism: Homo sapiens
Category: Metabolite Pathway / Metabolic

Description
A triglyceride (TG, triacylglycerol, TAG, or triacylglyceride) is an ester derived from glycerol and three fatty acids. Triglycerides are the main constituents of body fat in humans and other animals, as well as vegetable fat. They are also present in the blood to enable the bidirectional transference of adipose fat and blood glucose from the liver, and are a major component of human skin oils. (Wikipedia) De novo biosynthesis of triglycerides is also known as the phosphatidic acid pathway, and it is mainly associated with the liver and adipose tissue. All membrane-localized enzymes are coloured dark green in the image. First, dihydroxyacetone phosphate (or glycerone phosphate) from glycolysis is used by the cytosolic enzyme glycerol-3-phosphate dehydrogenase [NAD(+)] to synthesize sn-glycerol 3-phosphate. Second, the mitochondrial outer membrane enzyme glycerol-3-phosphate acyltransferase esterifies an acyl-group to the sn-1 position of sn-glycerol 3-phosphate to form 1-acyl-sn-glycerol 3-phosphate (lysophosphatidic acid or LPA). The next three steps are localized to the endoplasmic reticulum membrane. The enzyme 1-acyl-sn-glycerol-3-phosphate acyltransferase converts LPA into phosphatidic acid (1,2-diacyl-sn-glycerol 3-phosphate) by esterifying an acyl-group to the sn-2 position of the glycerol backbone. Next, magnesium-dependent phosphatidate phosphatase catalyzes the conversion of phosphatidic acid into diacylglycerol. Last, the enzyme diacylglycerol O-acyltransferase synthesizes triacylglycerol from diacylglycerol and a fatty acyl-CoA.

Proteins
Glycerol-3-phosphate acyltransferase 1, mitochondrial (GPAM, Q9HCL2); Glycerol-3-phosphate dehydrogenase [NAD(+)], cytoplasmic (GPD1, P21695); 1-acyl-sn-glycerol-3-phosphate acyltransferase alpha (AGPAT1, Q99943); Diacylglycerol O-acyltransferase 1 (DGAT1, O75907); Phosphatidate phosphatase LPIN1 (LPIN1, Q14693)

Metabolites
Coenzyme A; DG(18:0/20:5(5Z,8Z,11Z,14Z,17Z)/0:0); Dihydroxyacetone phosphate; Eicosapentaenoyl-CoA; Glycerol 3-phosphate; Hydrogen Ion; LPA(18:0/0:0); NAD; NADH; PA(18:0/20:5(5Z,8Z,11Z,14Z,17Z)); Phosphate; Stearoyl-CoA; TG(18:0/20:5(5Z,8Z,11Z,14Z,17Z)/18:0); Water

Reactions
1. NADH + Dihydroxyacetone phosphate + Hydrogen Ion => NAD + Glycerol 3-phosphate; enzyme: Glycerol-3-phosphate dehydrogenase [NAD(+)], cytoplasmic (GPD1)
2. Stearoyl-CoA + Glycerol 3-phosphate => Coenzyme A + LPA(18:0/0:0); enzyme: Glycerol-3-phosphate acyltransferase 1, mitochondrial (GPAM)
3. Eicosapentaenoyl-CoA + LPA(18:0/0:0) => Coenzyme A + PA(18:0/20:5(5Z,8Z,11Z,14Z,17Z)); enzyme: 1-acyl-sn-glycerol-3-phosphate acyltransferase alpha (AGPAT1)
4. Water + PA(18:0/20:5(5Z,8Z,11Z,14Z,17Z)) => DG(18:0/20:5(5Z,8Z,11Z,14Z,17Z)/0:0) + Phosphate; enzyme: Phosphatidate phosphatase LPIN1 (LPIN1)
5. DG(18:0/20:5(5Z,8Z,11Z,14Z,17Z)/0:0) + Stearoyl-CoA => Coenzyme A + TG(18:0/20:5(5Z,8Z,11Z,14Z,17Z)/18:0); enzyme: Diacylglycerol O-acyltransferase 1 (DGAT1)

Linked pathways
Glycolysis via Dihydroxyacetone phosphate

References
PMID 18238778, PMID 21873652, PMID 16214399, PMID 8944226, PMID 24549054, PMID 7772607, PMID 14702039, PMID 17974005

Pathway: De Novo Triacylglycerol Biosynthesis TG(18:0/20:5(5Z,8Z,11Z,14Z,17Z)/18:0) (SMP0018791, PW019666)